One subsystem of DL (cumbof/muODE), a genome-scale metabolic model of an organism or community that the file does not name: 6 reactions and 3 genes.

reaction | equation | compartment | EC | gene rule | PMID
alanine racemase | L-Alanine ⇌ D-Alanine | cytosol | 5.1.1.10, 5.1.1.1 | CP102280_1_1284 or CP102280_1_2161 or CP102280_1_2162 | -
glutamine racemase | L-Glutamine ⇌ D-Glutamine | cytosol | 5.1.1.10, 5.1.1.1 | CP102280_1_1284 or CP102280_1_2161 or CP102280_1_2162 | -
serine racemase | L-Serine ⇌ D-Serine | cytosol | 5.1.1.10, 5.1.1.1 | CP102280_1_1284 or CP102280_1_2161 or CP102280_1_2162 | -
ornithine racemase | Ornithine ⇌ D-Ornithine | cytosol | 5.1.1.10, 5.1.1.1 | CP102280_1_1284 or CP102280_1_2161 or CP102280_1_2162 | -
2-Amino-3-mercaptopropionic acid racemase | L-Cysteine ⇌ D-Cysteine | cytosol | 5.1.1.10, 5.1.1.1 | CP102280_1_1284 or CP102280_1_2161 or CP102280_1_2162 | -
amino-acid racemase | L-Amino acid ⇌ D-Amino acid | cytosol | 5.1.1.10, 5.1.1.1 | CP102280_1_1284 or CP102280_1_2161 or CP102280_1_2162 | -

Genes: CP102280_1_1284, CP102280_1_2161, CP102280_1_2162

Subsystem: ansatrienin biosynthesis